Path2Models BMID000000141874: Phenylpropanoid biosynthesis
Organism: Sphaerobacter thermophilus (strain DSM 20745 / S 6022)
2 reactions and 1 gene.
The model assigns no subsystems; reactions are grouped by the KEGG pathway of their KEGG reaction, so a group may be only a fragment of its pathway. Arrows are two-way because the pipeline did not curate directions.

1. beta-D-Glucosyl-2-coumarinate glucohydrolase (MNXR942_i), EC 3.2.1.21
   H2O + cis-beta-D-glucosyl-2-hydroxycinnamate ⇌ cis-2-coumarate + D-glucopyranose  (intracellular)
   Genes: Sthe_0493

2. R04999 (MNXR15869_i)
   H2O + coumarin ⇌ H(+) + cis-2-coumarate  (intracellular)